# Biosynthesis of secondary metabolites - Parageobacillus toebii NBRC 107807 (part 1 of 2)
KEGG pathway ptb01110
Organism: Parageobacillus toebii NBRC 107807 (Prokaryotes > Bacteria > Bacilli > Parageobacillus)
Projected from a reference pathway through KEGG orthologs, so not all of it need apply to this organism.
Class: Pathway map

Valine/isoleucine biosynthesis, pyruvate => valine / 2-oxobutanoate => isoleucine (module M00019, complete in this genome):
Step 1: Pyruvate <=> (S)-2-Acetolactate. (S)-2-Acetolactate + CO2 <=> 2 Pyruvate (R00226, EC 2.2.1.6). Catalysed by acetolactate synthase I/II/III large subunit: ilvB (DER53_00860), DER53_06525; acetolactate synthase I/III small subunit: ilvN (DER53_00855).
Step 2: (S)-2-Acetolactate <=> 3-Hydroxy-3-methyl-2-oxobutanoic acid (R05071, EC 1.1.1.86). Catalysed by ketol-acid reductoisomerase: ilvC (DER53_00850).
Step 3: 3-Hydroxy-3-methyl-2-oxobutanoic acid <=> (R)-2,3-Dihydroxy-3-methylbutanoate. (R)-2,3-Dihydroxy-3-methylbutanoate + NADP+ <=> 3-Hydroxy-3-methyl-2-oxobutanoic acid + NADPH + H+ (R04440, EC 1.1.1.86). Catalysed by ketol-acid reductoisomerase: ilvC.
  Alternative to steps 2-3: (S)-2-Acetolactate => (R)-2,3-Dihydroxy-3-methylbutanoate. (R)-2,3-Dihydroxy-3-methylbutanoate + NADP+ <=> (S)-2-Acetolactate + NADPH + H+ (R04439, EC 1.1.1.86). Catalysed by ketol-acid reductoisomerase: ilvC.
Step 4: (R)-2,3-Dihydroxy-3-methylbutanoate <=> 3-Methyl-2-oxobutanoic acid. (R)-2,3-Dihydroxy-3-methylbutanoate <=> 3-Methyl-2-oxobutanoic acid + H2O (R04441, EC 4.2.1.9). Catalysed by dihydroxy-acid dehydratase: ilvD (DER53_14860).
Step 5: 3-Methyl-2-oxobutanoic acid <=> L-Valine. L-Valine + 2-Oxoglutarate <=> 3-Methyl-2-oxobutanoic acid + L-Glutamate (R01214, EC 2.6.1.42). Catalysed by branched-chain amino acid aminotransferase: ilvE (DER53_00865).
Step 6: New starting compound: 2-Oxobutanoate <=> (S)-2-Aceto-2-hydroxybutanoate. Pyruvate + 2-Oxobutanoate <=> (S)-2-Aceto-2-hydroxybutanoate + CO2 (R08648, EC 2.2.1.6). Catalysed by acetolactate synthase I/II/III large subunit: ilvB, DER53_06525; acetolactate synthase I/III small subunit: ilvN.
Step 7: (S)-2-Aceto-2-hydroxybutanoate <=> (R)-3-Hydroxy-3-methyl-2-oxopentanoate (R05069, EC 1.1.1.86). Catalysed by ketol-acid reductoisomerase: ilvC.
Step 8: (R)-3-Hydroxy-3-methyl-2-oxopentanoate <=> (R)-2,3-Dihydroxy-3-methylpentanoate. (R)-2,3-Dihydroxy-3-methylpentanoate + NADP+ <=> (R)-3-Hydroxy-3-methyl-2-oxopentanoate + NADPH + H+ (R05068, EC 1.1.1.86). Catalysed by ketol-acid reductoisomerase: ilvC.
Step 9: (R)-2,3-Dihydroxy-3-methylpentanoate <=> (S)-3-Methyl-2-oxopentanoic acid. (R)-2,3-Dihydroxy-3-methylpentanoate <=> (S)-3-Methyl-2-oxopentanoic acid + H2O (R05070, EC 4.2.1.9). Catalysed by dihydroxy-acid dehydratase: ilvD.
Step 10: (S)-3-Methyl-2-oxopentanoic acid <=> L-Isoleucine. L-Isoleucine + 2-Oxoglutarate <=> (S)-3-Methyl-2-oxopentanoic acid + L-Glutamate (R02199, EC 2.6.1.42). Catalysed by branched-chain amino acid aminotransferase: ilvE.

Histidine biosynthesis, PRPP => histidine (module M00026, complete in this genome):
Step 1: 5-Phospho-alpha-D-ribose 1-diphosphate <=> 1-(5-Phospho-D-ribosyl)-ATP. 1-(5-Phospho-D-ribosyl)-ATP + Diphosphate <=> ATP + 5-Phospho-alpha-D-ribose 1-diphosphate (R01071, EC 2.4.2.17). Catalysed by ATP phosphoribosyltransferase: DER53_02880; ATP phosphoribosyltransferase regulatory subunit: DER53_02885.
Step 2: 1-(5-Phospho-D-ribosyl)-ATP <=> Phosphoribosyl-AMP. 1-(5-Phospho-D-ribosyl)-ATP + H2O <=> Phosphoribosyl-AMP + Diphosphate (R04035, EC 3.6.1.31). Catalysed by phosphoribosyl-AMP cyclohydrolase / phosphoribosyl-ATP pyrophosphohydrolase: DER53_02850.
Step 3: Phosphoribosyl-AMP <=> 5-(5-Phospho-D-ribosylaminoformimino)-1-(5-phosphoribosyl)-imidazole-4-carboxamide. Phosphoribosyl-AMP + H2O <=> 5-(5-Phospho-D-ribosylaminoformimino)-1-(5-phosphoribosyl)-imidazole-4-carboxamide (R04037, EC 3.5.4.19). Catalysed by phosphoribosyl-AMP cyclohydrolase / phosphoribosyl-ATP pyrophosphohydrolase: DER53_02850.
Step 4: 5-(5-Phospho-D-ribosylaminoformimino)-1-(5-phosphoribosyl)-imidazole-4-carboxamide <=> N-(5'-Phospho-D-1'-ribulosylformimino)-5-amino-1-(5''-phospho-D-ribosyl)-4-imidazolecarboxamide (R04640, EC 5.3.1.16). Catalysed by phosphoribosylformimino-5-aminoimidazole carboxamide ribotide isomerase: hisA (DER53_02860).
Step 5: N-(5'-Phospho-D-1'-ribulosylformimino)-5-amino-1-(5''-phospho-D-ribosyl)-4-imidazolecarboxamide <=> D-erythro-1-(Imidazol-4-yl)glycerol 3-phosphate. N-(5'-Phospho-D-1'-ribulosylformimino)-5-amino-1-(5''-phospho-D-ribosyl)-4-imidazolecarboxamide + L-Glutamine <=> D-erythro-1-(Imidazol-4-yl)glycerol 3-phosphate + 1-(5'-Phosphoribosyl)-5-amino-4-imidazolecarboxamide + L-Glutamate (R04558, EC 4.3.2.10). Catalysed by imidazole glycerol-phosphate synthase subunit HisF: hisF (DER53_02855); imidazole glycerol-phosphate synthase subunit HisH: hisH (DER53_02865).
Step 6: D-erythro-1-(Imidazol-4-yl)glycerol 3-phosphate <=> 3-(Imidazol-4-yl)-2-oxopropyl phosphate. D-erythro-1-(Imidazol-4-yl)glycerol 3-phosphate <=> 3-(Imidazol-4-yl)-2-oxopropyl phosphate + H2O (R03457, EC 4.2.1.19). Catalysed by imidazoleglycerol-phosphate dehydratase: hisB (DER53_02870).
Step 7: 3-(Imidazol-4-yl)-2-oxopropyl phosphate <=> L-Histidinol phosphate. L-Histidinol phosphate + 2-Oxoglutarate <=> 3-(Imidazol-4-yl)-2-oxopropyl phosphate + L-Glutamate (R03243, EC 2.6.1.9). Catalysed by histidinol-phosphate aminotransferase: DER53_15530.
Step 8: L-Histidinol phosphate <=> L-Histidinol. L-Histidinol phosphate + H2O <=> L-Histidinol + Orthophosphate (R03013, EC 3.1.3.15). Catalysed by histidinol-phosphatase (PHP family): hisJ (DER53_01435), DER53_15820.
Step 9: L-Histidinol <=> L-Histidinal. L-Histidinol + NAD+ <=> L-Histidinal + NADH + H+ (R03012, EC 1.1.1.23). Catalysed by histidinol dehydrogenase: hisD (DER53_02875).
Step 10: L-Histidinal <=> L-Histidine. L-Histidinal + H2O + NAD+ <=> L-Histidine + NADH + H+ (R01163, EC 1.1.1.23). Catalysed by histidinol dehydrogenase: hisD.

Riboflavin biosynthesis, plants and bacteria, GTP => riboflavin/FMN/FAD (module M00125, complete in this genome):
Step 1: GTP <=> 2,5-Diamino-6-(5-phospho-D-ribosylamino)pyrimidin-4(3H)-one. GTP + 4 H2O <=> Formate + 2,5-Diamino-6-(5-phospho-D-ribosylamino)pyrimidin-4(3H)-one + 2 Orthophosphate (R00425, EC 3.5.4.25). Catalysed by 3,4-dihydroxy 2-butanone 4-phosphate synthase / GTP cyclohydrolase II: DER53_16010.
Step 2: 2,5-Diamino-6-(5-phospho-D-ribosylamino)pyrimidin-4(3H)-one <=> 5-Amino-6-(5'-phosphoribosylamino)uracil. 2,5-Diamino-6-(5-phospho-D-ribosylamino)pyrimidin-4(3H)-one + H2O <=> 5-Amino-6-(5'-phosphoribosylamino)uracil + Ammonia (R03459, EC 3.5.4.26). Catalysed by diaminohydroxyphosphoribosylaminopyrimidine deaminase / 5-amino-6-(5-phosphoribosylamino)uracil reductase: ribD (DER53_16020).
Step 3: 5-Amino-6-(5'-phosphoribosylamino)uracil <=> 5-Amino-6-(5'-phospho-D-ribitylamino)uracil. 5-Amino-6-(5'-phospho-D-ribitylamino)uracil + NADP+ <=> 5-Amino-6-(5'-phosphoribosylamino)uracil + NADPH + H+ (R03458, EC 1.1.1.193). Catalysed by diaminohydroxyphosphoribosylaminopyrimidine deaminase / 5-amino-6-(5-phosphoribosylamino)uracil reductase: ribD.
Step 4: 5-Amino-6-(5'-phospho-D-ribitylamino)uracil <=> 5-Amino-6-(1-D-ribitylamino)uracil. 5-Amino-6-(5'-phospho-D-ribitylamino)uracil + H2O <=> 5-Amino-6-(1-D-ribitylamino)uracil + Orthophosphate (R07280, EC 3.1.3.104). Catalysed by 5-amino-6-(5-phospho-D-ribitylamino)uracil phosphatase: DER53_08205.
Step 5: New starting compound: D-Ribulose 5-phosphate <=> L-3,4-Dihydroxybutan-2-one 4-phosphate. D-Ribulose 5-phosphate <=> L-3,4-Dihydroxybutan-2-one 4-phosphate + Formate (R07281, EC 4.1.99.12). Catalysed by 3,4-dihydroxy 2-butanone 4-phosphate synthase / GTP cyclohydrolase II: DER53_16010.
Step 6: 5-Amino-6-(1-D-ribitylamino)uracil + L-3,4-Dihydroxybutan-2-one 4-phosphate <=> 6,7-Dimethyl-8-(D-ribityl)lumazine. 5-Amino-6-(1-D-ribitylamino)uracil + L-3,4-Dihydroxybutan-2-one 4-phosphate <=> 6,7-Dimethyl-8-(D-ribityl)lumazine + 2 H2O + Orthophosphate (R04457, EC 2.5.1.78). Catalysed by 6,7-dimethyl-8-ribityllumazine synthase: DER53_16005.
Step 7: 6,7-Dimethyl-8-(D-ribityl)lumazine <=> Riboflavin. 2 6,7-Dimethyl-8-(D-ribityl)lumazine <=> Riboflavin + 5-Amino-6-(1-D-ribitylamino)uracil (R00066, EC 2.5.1.9). Catalysed by riboflavin synthase: ribE (DER53_16015).
Step 8: Riboflavin <=> FMN. ATP + Riboflavin <=> ADP + FMN (R00549, EC 2.7.1.26). Catalysed by riboflavin kinase / FMN adenylyltransferase: ribF (DER53_10365), DER53_14670.
Step 9: FMN <=> FAD. ATP + FMN <=> Diphosphate + FAD (R00161, EC 2.7.7.2). Catalysed by riboflavin kinase / FMN adenylyltransferase: ribF, DER53_14670.

Menaquinone biosynthesis, chorismate (+ polyprenyl-PP) => menaquinol (module M00116, complete in this genome):
Step 1: Chorismate <=> Isochorismate (R01717, EC 5.4.4.2). Catalysed by menaquinone-specific isochorismate synthase: DER53_01800.
Step 2: Isochorismate <=> 2-Succinyl-5-enolpyruvyl-6-hydroxy-3-cyclohexene-1-carboxylate. Isochorismate + 2-Oxoglutarate <=> 2-Succinyl-5-enolpyruvyl-6-hydroxy-3-cyclohexene-1-carboxylate + CO2 (R08165, EC 2.2.1.9). Catalysed by 2-succinyl-5-enolpyruvyl-6-hydroxy-3-cyclohexene-1-carboxylate synthase: menD (DER53_01795).
Step 3: 2-Succinyl-5-enolpyruvyl-6-hydroxy-3-cyclohexene-1-carboxylate <=> (1R,6R)-6-Hydroxy-2-succinylcyclohexa-2,4-diene-1-carboxylate. 2-Succinyl-5-enolpyruvyl-6-hydroxy-3-cyclohexene-1-carboxylate <=> (1R,6R)-6-Hydroxy-2-succinylcyclohexa-2,4-diene-1-carboxylate + Pyruvate (R08166, EC 4.2.99.20). Catalysed by 2-succinyl-6-hydroxy-2,4-cyclohexadiene-1-carboxylate synthase: menH (DER53_01790).
Step 4: (1R,6R)-6-Hydroxy-2-succinylcyclohexa-2,4-diene-1-carboxylate <=> 2-Succinylbenzoate. 2-Succinylbenzoate + H2O <=> (1R,6R)-6-Hydroxy-2-succinylcyclohexa-2,4-diene-1-carboxylate (R04031, EC 4.2.1.113). Catalysed by o-succinylbenzoate synthase: menC (DER53_08765).
Step 5: 2-Succinylbenzoate <=> 2-Succinylbenzoyl-CoA. ATP + 2-Succinylbenzoate + CoA <=> AMP + Diphosphate + 2-Succinylbenzoyl-CoA (R04030, EC 6.2.1.26). Catalysed by o-succinylbenzoate---CoA ligase: menE (DER53_01780).
Step 6: 2-Succinylbenzoyl-CoA <=> 1,4-Dihydroxy-2-naphthoyl-CoA. 2-Succinylbenzoyl-CoA <=> 1,4-Dihydroxy-2-naphthoyl-CoA + H2O (R07263, EC 4.1.3.36). Catalysed by naphthoate synthase: menB (DER53_01785).
Step 7: 1,4-Dihydroxy-2-naphthoyl-CoA <=> 1,4-Dihydroxy-2-naphthoate. 1,4-Dihydroxy-2-naphthoyl-CoA + H2O <=> 1,4-Dihydroxy-2-naphthoate + CoA (R07262, EC 3.1.2.28). Catalysed by 1,4-dihydroxy-2-naphthoyl-CoA hydrolase: DER53_13860.
Step 8: 1,4-Dihydroxy-2-naphthoate + all-trans-Polyprenyl diphosphate <=> Demethylmenaquinol. all-trans-Polyprenyl diphosphate + 1,4-Dihydroxy-2-naphthoate <=> Demethylmenaquinol + Diphosphate + CO2 (R10757, EC 2.5.1.74). Catalysed by 1,4-dihydroxy-2-naphthoate polyprenyltransferase: DER53_01805.
Step 9: Demethylmenaquinol <=> Menaquinol. Demethylmenaquinol + S-Adenosyl-L-methionine <=> Menaquinol + S-Adenosyl-L-homocysteine (R09736, EC 2.1.1.163). Catalysed by demethylmenaquinone methyltransferase / 2-methoxy-6-polyprenyl-1,4-benzoquinol methylase: menG (DER53_15595).

Lysine biosynthesis, DAP aminotransferase pathway, aspartate => lysine (module M00527, complete in this genome):
Step 1: L-Aspartate <=> 4-Phospho-L-aspartate. ATP + L-Aspartate <=> ADP + 4-Phospho-L-aspartate (R00480, EC 2.7.2.4). Catalysed by aspartate kinase: DER53_00930, DER53_03595, dapG (DER53_10410).
Step 2: 4-Phospho-L-aspartate <=> L-Aspartate 4-semialdehyde. L-Aspartate 4-semialdehyde + Orthophosphate + NADP+ <=> 4-Phospho-L-aspartate + NADPH + H+ (R02291, EC 1.2.1.11). Catalysed by aspartate-semialdehyde dehydrogenase: asd (DER53_10405).
Step 3: L-Aspartate 4-semialdehyde <=> (2S,4S)-4-Hydroxy-2,3,4,5-tetrahydrodipicolinate. L-Aspartate 4-semialdehyde + Pyruvate <=> (2S,4S)-4-Hydroxy-2,3,4,5-tetrahydrodipicolinate + H2O (R10147, EC 4.3.3.7). Catalysed by 4-hydroxy-tetrahydrodipicolinate synthase: dapA (DER53_10415), hpaI (DER53_14665).
Step 4: (2S,4S)-4-Hydroxy-2,3,4,5-tetrahydrodipicolinate <=> 2,3,4,5-Tetrahydrodipicolinate. 2,3,4,5-Tetrahydrodipicolinate + NAD+ + H2O <=> (2S,4S)-4-Hydroxy-2,3,4,5-tetrahydrodipicolinate + NADH + H+ (R04198, EC 1.17.1.8). Catalysed by 4-hydroxy-tetrahydrodipicolinate reductase: DER53_15460. Alternatively: 2,3,4,5-Tetrahydrodipicolinate + NADP+ + H2O <=> (2S,4S)-4-Hydroxy-2,3,4,5-tetrahydrodipicolinate + NADPH + H+ (R04199, EC 1.17.1.8). Catalysed by 4-hydroxy-tetrahydrodipicolinate reductase: DER53_15460.
Step 5: 2,3,4,5-Tetrahydrodipicolinate <=> LL-2,6-Diaminoheptanedioate. LL-2,6-Diaminoheptanedioate + 2-Oxoglutarate <=> 2,3,4,5-Tetrahydrodipicolinate + L-Glutamate + H2O (R07613, EC 2.6.1.83). Catalysed by LL-diaminopimelate aminotransferase: DER53_06520, DER53_12465.
Step 6: LL-2,6-Diaminoheptanedioate <=> meso-2,6-Diaminoheptanedioate (R02735, EC 5.1.1.7). Catalysed by diaminopimelate epimerase: DER53_02220.
Step 7: meso-2,6-Diaminoheptanedioate <=> L-Lysine. meso-2,6-Diaminoheptanedioate <=> L-Lysine + CO2 (R00451, EC 4.1.1.20). Catalysed by diaminopimelate decarboxylase: lysA (DER53_16035).

Siroheme biosynthesis, glutamyl-tRNA => siroheme (module M00846, complete in this genome):
Step 1: L-Glutamyl-tRNA(Glu) <=> (S)-4-Amino-5-oxopentanoate. L-Glutamyl-tRNA(Glu) + NADPH + H+ <=> (S)-4-Amino-5-oxopentanoate + tRNA(Glu) + NADP+ (R04109, EC 1.2.1.70). Catalysed by glutamyl-tRNA reductase: DER53_00790.
Step 2: (S)-4-Amino-5-oxopentanoate <=> 5-Aminolevulinate. 5-Aminolevulinate <=> (S)-4-Amino-5-oxopentanoate (R02272, EC 5.4.3.8). Catalysed by glutamate-1-semialdehyde 2,1-aminomutase: hemL (DER53_00765), DER53_06275, DER53_07000.
Step 3: 5-Aminolevulinate <=> Porphobilinogen. 2 5-Aminolevulinate <=> Porphobilinogen + 2 H2O (R00036, EC 4.2.1.24). Catalysed by porphobilinogen synthase: hemB (DER53_00770).
Step 4: Porphobilinogen <=> Hydroxymethylbilane. 4 Porphobilinogen + H2O <=> Hydroxymethylbilane + 4 Ammonia (R00084, EC 2.5.1.61). Catalysed by hydroxymethylbilane synthase: hemC (DER53_00780).
Step 5: Hydroxymethylbilane <=> Uroporphyrinogen III. Hydroxymethylbilane <=> Uroporphyrinogen III + H2O (R03165, EC 4.2.1.75). Catalysed by uroporphyrinogen-III synthase: DER53_00775, DER53_12140.
Step 6: Uroporphyrinogen III <=> Precorrin 2. 2 S-Adenosyl-L-methionine + Uroporphyrinogen III <=> 2 S-Adenosyl-L-homocysteine + Precorrin 2 (R03194, EC 2.1.1.107). Catalysed by uroporphyrin-III C-methyltransferase: cobA (DER53_06665), cobA (DER53_12410).
Step 7: Precorrin 2 <=> Sirohydrochlorin. Precorrin 2 + NAD+ <=> Sirohydrochlorin + NADH + H+ (R03947, EC 1.3.1.76). Catalysed by precorrin-2 dehydrogenase: DER53_06630.
Step 8: Sirohydrochlorin <=> Siroheme. Siroheme + 2 H+ <=> Fe2+ + Sirohydrochlorin (R02864, EC 4.99.1.4). Catalysed by sirohydrochlorin ferrochelatase: DER53_06660.

Shikimate pathway, phosphoenolpyruvate + erythrose-4P => chorismate (module M00022, complete in this genome):
Step 1: Phosphoenolpyruvate + D-Erythrose 4-phosphate <=> 2-Dehydro-3-deoxy-D-arabino-heptonate 7-phosphate. Phosphoenolpyruvate + D-Erythrose 4-phosphate + H2O <=> 2-Dehydro-3-deoxy-D-arabino-heptonate 7-phosphate + Orthophosphate (R01826, EC 2.5.1.54). Catalysed by 3-deoxy-7-phosphoheptulonate synthase / chorismate mutase: aroF (DER53_01490).
Step 2: 2-Dehydro-3-deoxy-D-arabino-heptonate 7-phosphate <=> 3-Dehydroquinate. 2-Dehydro-3-deoxy-D-arabino-heptonate 7-phosphate <=> 3-Dehydroquinate + Orthophosphate (R03083, EC 4.2.3.4). Catalysed by 3-dehydroquinate synthase: DER53_15570.
Step 3: 3-Dehydroquinate <=> 3-Dehydroshikimate. 3-Dehydroquinate <=> 3-Dehydroshikimate + H2O (R03084, EC 4.2.1.10). Catalysed by 3-dehydroquinate dehydratase I: DER53_14895.
Step 4: 3-Dehydroshikimate <=> Shikimate. Shikimate + NADP+ <=> 3-Dehydroshikimate + NADPH + H+ (R02413, EC 1.1.1.25). Catalysed by shikimate dehydrogenase: DER53_00195.
Step 5: Shikimate <=> Shikimate 3-phosphate. ATP + Shikimate <=> ADP + Shikimate 3-phosphate (R02412, EC 2.7.1.71). Catalysed by shikimate kinase: DER53_14890.
Step 6: Shikimate 3-phosphate <=> 5-O-(1-Carboxyvinyl)-3-phosphoshikimate. Phosphoenolpyruvate + Shikimate 3-phosphate <=> Orthophosphate + 5-O-(1-Carboxyvinyl)-3-phosphoshikimate (R03460, EC 2.5.1.19). Catalysed by 3-phosphoshikimate 1-carboxyvinyltransferase: aroA (DER53_15520).
Step 7: 5-O-(1-Carboxyvinyl)-3-phosphoshikimate <=> Chorismate. 5-O-(1-Carboxyvinyl)-3-phosphoshikimate <=> Chorismate + Orthophosphate (R01714, EC 4.2.3.5). Catalysed by chorismate synthase: aroC (DER53_15575).

Glyoxylate cycle (module M00012, complete in this genome):
Step 1: Acetyl-CoA + Oxaloacetate <=> Citrate. Citrate + CoA <=> Acetyl-CoA + H2O + Oxaloacetate (R00351, EC 2.3.3.1, 2.3.3.5). Catalysed by citrate synthase: citZ (DER53_01235).
Step 2: Citrate <=> cis-Aconitate. Citrate <=> cis-Aconitate + H2O (R01325, EC 4.2.1.3). Catalysed by aconitate hydratase: acnA (DER53_10850).
Step 3: cis-Aconitate <=> Isocitrate. Isocitrate <=> cis-Aconitate + H2O (R01900, EC 4.2.1.3). Catalysed by aconitate hydratase: acnA.
Step 4: Isocitrate <=> Glyoxylate. Isocitrate <=> Succinate + Glyoxylate (R00479, EC 4.1.3.1). Catalysed by isocitrate/methylisocitrate lyase: aceA (DER53_07910).
Step 5: Acetyl-CoA + Glyoxylate <=> (S)-Malate. (S)-Malate + CoA <=> Acetyl-CoA + H2O + Glyoxylate (R00472, EC 2.3.3.9). Catalysed by malate synthase: DER53_14010.
Step 6: (S)-Malate <=> Oxaloacetate. (S)-Malate + NAD+ <=> Oxaloacetate + NADH + H+ (R00342, EC 1.1.1.37). Catalysed by malate dehydrogenase: mdh (DER53_01225).

Threonine biosynthesis, aspartate => homoserine => threonine (module M00018, complete in this genome):
Step 1: L-Aspartate <=> 4-Phospho-L-aspartate. Reaction R00480 (DER53_00930, DER53_03595, dapG), as in step 1 of module M00527.
Step 2: 4-Phospho-L-aspartate <=> L-Aspartate 4-semialdehyde. Reaction R02291 (asd), as in step 2 of module M00527.
Step 3: L-Aspartate 4-semialdehyde <=> L-Homoserine. L-Homoserine + NAD+ <=> L-Aspartate 4-semialdehyde + NADH + H+ (R01773, EC 1.1.1.3). Catalysed by homoserine dehydrogenase: DER53_02255. Alternatively: L-Homoserine + NADP+ <=> L-Aspartate 4-semialdehyde + NADPH + H+ (R01775, EC 1.1.1.3). Catalysed by homoserine dehydrogenase: DER53_02255.
Step 4: L-Homoserine <=> O-Phospho-L-homoserine. ATP + L-Homoserine <=> ADP + O-Phospho-L-homoserine (R01771, EC 2.7.1.39). Catalysed by homoserine kinase: DER53_02245.
Step 5: O-Phospho-L-homoserine <=> L-Threonine. O-Phospho-L-homoserine + H2O <=> L-Threonine + Orthophosphate (R01466, EC 4.2.3.1). Catalysed by threonine synthase: DER53_02250.

Pantothenate biosynthesis, valine/L-aspartate => pantothenate (module M00119, complete in this genome):
Step 1: L-Valine <=> 3-Methyl-2-oxobutanoic acid. Reaction R01214 (ilvE), as in step 5 of module M00019.
Step 2: 3-Methyl-2-oxobutanoic acid <=> 2-Dehydropantoate. 5,10-Methylenetetrahydrofolate + 3-Methyl-2-oxobutanoic acid + H2O <=> Tetrahydrofolate + 2-Dehydropantoate (R01226, EC 2.1.2.11). Catalysed by 3-methyl-2-oxobutanoate hydroxymethyltransferase: panB (DER53_15430).
Step 3: 2-Dehydropantoate <=> (R)-Pantoate. (R)-Pantoate + NADP+ <=> 2-Dehydropantoate + NADPH + H+ (R02472, EC 1.1.1.169). Catalysed by 2-dehydropantoate 2-reductase: panE (DER53_07575), DER53_09620.
Step 4: New starting compound: L-Aspartate <=> beta-Alanine. L-Aspartate <=> beta-Alanine + CO2 (R00489, EC 4.1.1.11). Catalysed by aspartate 1-decarboxylase: panD (DER53_15420).
Step 5: (R)-Pantoate + beta-Alanine <=> Pantothenate. ATP + (R)-Pantoate + beta-Alanine <=> AMP + Diphosphate + Pantothenate (R02473, EC 6.3.2.1). Catalysed by pantoate--beta-alanine ligase: DER53_15425.

Leucine biosynthesis, 2-oxoisovalerate => 2-oxoisocaproate (module M00432, complete in this genome):
Step 1: 3-Methyl-2-oxobutanoic acid + Acetyl-CoA <=> alpha-Isopropylmalate. alpha-Isopropylmalate + CoA <=> Acetyl-CoA + 3-Methyl-2-oxobutanoic acid + H2O (R01213, EC 2.3.3.13). Catalysed by 2-isopropylmalate synthase: DER53_00845.
Step 2: alpha-Isopropylmalate <=> (2R,3S)-3-Isopropylmalate. alpha-Isopropylmalate <=> 2-Isopropylmaleate + H2O (R03968, EC 4.2.1.33). Catalysed by 3-isopropylmalate/(R)-2-methylmalate dehydratase large subunit: leuC (DER53_00835); 3-isopropylmalate/(R)-2-methylmalate dehydratase small subunit: leuD (DER53_00830). Then: (2R,3S)-3-Isopropylmalate <=> 2-Isopropylmaleate + H2O (R04001, EC 4.2.1.33). Catalysed by 3-isopropylmalate/(R)-2-methylmalate dehydratase large subunit: leuC; 3-isopropylmalate/(R)-2-methylmalate dehydratase small subunit: leuD.
Step 3: (2R,3S)-3-Isopropylmalate => 4-Methyl-2-oxopentanoate. (2R,3S)-3-Isopropylmalate + NAD+ <=> (2S)-2-Isopropyl-3-oxosuccinate + NADH + H+ (R04426, EC 1.1.1.85). Catalysed by 3-isopropylmalate dehydrogenase: leuB (DER53_00840). Then: 4-Methyl-2-oxopentanoate + CO2 <=> (2S)-2-Isopropyl-3-oxosuccinate (R01652). Non-enzymatic.

C10-C20 isoprenoid biosynthesis, bacteria (module M00364, complete in this genome):
Step 1: Dimethylallyl diphosphate + Isopentenyl diphosphate <=> Geranyl diphosphate. Dimethylallyl diphosphate + Isopentenyl diphosphate <=> Diphosphate + Geranyl diphosphate (R01658, EC 2.5.1.1). Catalysed by geranylgeranyl diphosphate synthase, type II: DER53_16395.
Step 2: Geranyl diphosphate + Isopentenyl diphosphate <=> trans,trans-Farnesyl diphosphate. Geranyl diphosphate + Isopentenyl diphosphate <=> Diphosphate + trans,trans-Farnesyl diphosphate (R02003, EC 2.5.1.10). Catalysed by geranylgeranyl diphosphate synthase, type II: DER53_16395.
Step 3: trans,trans-Farnesyl diphosphate + Isopentenyl diphosphate <=> Geranylgeranyl diphosphate. trans,trans-Farnesyl diphosphate + Isopentenyl diphosphate <=> Diphosphate + Geranylgeranyl diphosphate (R02061, EC 2.5.1.29). Catalysed by geranylgeranyl diphosphate synthase, type II: DER53_16395.

Cysteine biosynthesis, serine => cysteine (module M00021, complete in this genome):
Step 1: L-Serine <=> O-Acetyl-L-serine. L-Serine + Acetyl-CoA <=> O-Acetyl-L-serine + CoA (R00586, EC 2.3.1.30). Catalysed by serine O-acetyltransferase: cysE (DER53_05190).
Step 2: O-Acetyl-L-serine + Hydrogen sulfide <=> L-Cysteine. O-Acetyl-L-serine + Hydrogen sulfide <=> L-Cysteine + Acetate (R00897, EC 2.5.1.47). Catalysed by cysteine synthase: cysK (DER53_05040).

Heme biosynthesis, plants and bacteria, glutamate => heme (module M00121, partly present):
Step 1: L-Glutamate <=> L-Glutamyl-tRNA(Glu). Reaction R05578. No gene is listed for this step.
Step 2: L-Glutamyl-tRNA(Glu) <=> (S)-4-Amino-5-oxopentanoate. Reaction R04109 (DER53_00790), as in step 1 of module M00846.
Step 3: (S)-4-Amino-5-oxopentanoate <=> 5-Aminolevulinate. Reaction R02272 (hemL, DER53_06275, DER53_07000), as in step 2 of module M00846.
Step 4: 5-Aminolevulinate <=> Porphobilinogen. Reaction R00036 (hemB), as in step 3 of module M00846.
Step 5: Porphobilinogen <=> Hydroxymethylbilane. Reaction R00084 (hemC), as in step 4 of module M00846.
Step 6: Hydroxymethylbilane <=> Uroporphyrinogen III. Reaction R03165 (DER53_00775, DER53_12140), as in step 5 of module M00846.
Step 7: Uroporphyrinogen III <=> Coproporphyrinogen III. Uroporphyrinogen III <=> Coproporphyrinogen III + 4 CO2 (R03197, EC 4.1.1.37). Catalysed by uroporphyrinogen decarboxylase: hemE (DER53_07830).
Step 8: Coproporphyrinogen III <=> Protoporphyrinogen IX. Coproporphyrinogen III + 2 S-Adenosyl-L-methionine <=> Protoporphyrinogen IX + 2 CO2 + 2 L-Methionine + 2 5'-Deoxyadenosine (R06895, EC 1.3.98.3). Catalysed by oxygen-independent coproporphyrinogen III oxidase: DER53_00110, DER53_07735.
Step 9: Protoporphyrinogen IX <=> Protoporphyrin. Protoporphyrinogen IX + 3 Oxygen <=> Protoporphyrin + 3 Hydrogen peroxide (R03222, EC 1.3.3.4). Catalysed by protoporphyrinogen/coproporphyrinogen III oxidase: hemY (DER53_07840).
Step 10: Protoporphyrin <=> Heme. Protoporphyrin + Fe2+ <=> Heme + 2 H+ (R00310, EC 4.98.1.1). Catalysed by protoporphyrin/coproporphyrin ferrochelatase: hemH (DER53_07835).

C5 isoprenoid biosynthesis, non-mevalonate pathway (module M00096, partly present):
Step 1: D-Glyceraldehyde 3-phosphate + Pyruvate <=> 1-Deoxy-D-xylulose 5-phosphate. Pyruvate + D-Glyceraldehyde 3-phosphate <=> 1-Deoxy-D-xylulose 5-phosphate + CO2 (R05636, EC 2.2.1.7). Catalysed by 1-deoxy-D-xylulose-5-phosphate synthase: DER53_16390.
Step 2: 1-Deoxy-D-xylulose 5-phosphate <=> 2-C-Methyl-D-erythritol 4-phosphate. 2-C-Methyl-D-erythritol 4-phosphate + NADP+ <=> 1-Deoxy-D-xylulose 5-phosphate + NADPH + H+ (R05688, EC 1.1.1.267). Catalysed by 1-deoxy-D-xylulose-5-phosphate reductoisomerase: DER53_10305.
Step 3: 2-C-Methyl-D-erythritol 4-phosphate <=> 4-(Cytidine 5'-diphospho)-2-C-methyl-D-erythritol. 2-C-Methyl-D-erythritol 4-phosphate + CTP <=> 4-(Cytidine 5'-diphospho)-2-C-methyl-D-erythritol + Diphosphate (R05633, EC 2.7.7.60). Catalysed by 2-C-methyl-D-erythritol 4-phosphate cytidylyltransferase: DER53_05175.
Step 4: 4-(Cytidine 5'-diphospho)-2-C-methyl-D-erythritol <=> 2-Phospho-4-(cytidine 5'-diphospho)-2-C-methyl-D-erythritol. Reaction R05634. No gene is listed for this step.
Step 5: 2-Phospho-4-(cytidine 5'-diphospho)-2-C-methyl-D-erythritol <=> 2-C-Methyl-D-erythritol 2,4-cyclodiphosphate. 2-Phospho-4-(cytidine 5'-diphospho)-2-C-methyl-D-erythritol <=> 2-C-Methyl-D-erythritol 2,4-cyclodiphosphate + CMP (R05637, EC 4.6.1.12). Catalysed by 2-C-methyl-D-erythritol 2,4-cyclodiphosphate synthase: DER53_05180.
Step 6: 2-C-Methyl-D-erythritol 2,4-cyclodiphosphate <=> 1-Hydroxy-2-methyl-2-butenyl 4-diphosphate. 2-C-Methyl-D-erythritol 2,4-cyclodiphosphate + 2 Reduced ferredoxin <=> 1-Hydroxy-2-methyl-2-butenyl 4-diphosphate + H2O + 2 Oxidized ferredoxin (R08689, EC 1.17.7.1). Catalysed by (E)-4-hydroxy-3-methylbut-2-enyl-diphosphate synthase: ispG (DER53_16775). Alternatively: 1-Hydroxy-2-methyl-2-butenyl 4-diphosphate + H2O + Oxidized flavodoxin <=> 2-C-Methyl-D-erythritol 2,4-cyclodiphosphate + Reduced flavodoxin (R10859, EC 1.17.7.3). Catalysed by (E)-4-hydroxy-3-methylbut-2-enyl-diphosphate synthase: ispG.
Step 7: 1-Hydroxy-2-methyl-2-butenyl 4-diphosphate <=> Isopentenyl diphosphate. 1-Hydroxy-2-methyl-2-butenyl 4-diphosphate + 2 Reduced ferredoxin + 2 H+ <=> Isopentenyl diphosphate + 2 Oxidized ferredoxin + H2O (R05884, EC 1.17.7.4). Catalysed by 4-hydroxy-3-methylbut-2-en-1-yl diphosphate reductase: DER53_16830.
Step 8: Isopentenyl diphosphate <=> Dimethylallyl diphosphate (R01123, EC 5.3.3.2). Catalysed by isopentenyl-diphosphate Delta-isomerase: DER53_15685.

Tryptophan biosynthesis, chorismate => tryptophan (module M00023, partly present):
Step 1: Chorismate <=> Anthranilate. Chorismate + Ammonia <=> Anthranilate + Pyruvate + H2O (R00985, EC 4.1.3.27). Catalysed by anthranilate synthase component I: DER53_15560. Alternatively: Chorismate + L-Glutamine <=> Anthranilate + Pyruvate + L-Glutamate (R00986, EC 4.1.3.27). Catalysed by anthranilate synthase component I: DER53_15560.
Step 2: Anthranilate <=> N-(5-Phospho-D-ribosyl)anthranilate. N-(5-Phospho-D-ribosyl)anthranilate + Diphosphate <=> Anthranilate + 5-Phospho-alpha-D-ribose 1-diphosphate (R01073, EC 2.4.2.18). Catalysed by anthranilate phosphoribosyltransferase: trpD (DER53_15555).
Step 3: N-(5-Phospho-D-ribosyl)anthranilate <=> 1-(2-Carboxyphenylamino)-1-deoxy-D-ribulose 5-phosphate (R03509, EC 5.3.1.24). Catalysed by phosphoribosylanthranilate isomerase: DER53_15545.
Step 4: 1-(2-Carboxyphenylamino)-1-deoxy-D-ribulose 5-phosphate <=> Indoleglycerol phosphate. 1-(2-Carboxyphenylamino)-1-deoxy-D-ribulose 5-phosphate <=> Indoleglycerol phosphate + CO2 + H2O (R03508, EC 4.1.1.48). Catalysed by indole-3-glycerol phosphate synthase: trpC (DER53_15550).
Step 5: Indoleglycerol phosphate <=> L-Tryptophan. L-Serine + Indoleglycerol phosphate <=> L-Tryptophan + D-Glyceraldehyde 3-phosphate + H2O (R02722, EC 4.2.1.20). Catalysed by tryptophan synthase alpha chain: DER53_15535; tryptophan synthase beta chain: trpB (DER53_11605), trpB (DER53_15540).

Ornithine-ammonia cycle (module M00978, partly present):
Step 1: Ammonia <=> L-Glutamine. ATP + L-Glutamate + Ammonia <=> ADP + Orthophosphate + L-Glutamine (R00253, EC 6.3.1.2). Catalysed by glutamine synthetase: glnA (DER53_10740), DER53_13445.
Step 2: L-Glutamine <=> Carbamoyl phosphate. 2 ATP + L-Glutamine + HCO3- + H2O <=> 2 ADP + Orthophosphate + L-Glutamate + Carbamoyl phosphate (R00575, EC 6.3.5.5). Catalysed by carbamoyl-phosphate synthase large subunit: DER53_08370, carB (DER53_09810); carbamoyl-phosphate synthase small subunit: DER53_08365, carA (DER53_09805).
Step 3: Carbamoyl phosphate <=> L-Citrulline. Carbamoyl phosphate + L-Ornithine <=> Orthophosphate + L-Citrulline (R01398, EC 2.1.3.3). Catalysed by ornithine carbamoyltransferase: argF (DER53_08375).
Step 4: L-Citrulline <=> N-(L-Arginino)succinate. ATP + L-Citrulline + L-Aspartate <=> AMP + Diphosphate + N-(L-Arginino)succinate (R01954, EC 6.3.4.5). Catalysed by argininosuccinate synthase: DER53_01350.
Step 5: N-(L-Arginino)succinate <=> L-Arginine. N-(L-Arginino)succinate <=> Fumarate + L-Arginine (R01086, EC 4.3.2.1). Catalysed by argininosuccinate lyase: argH (DER53_01345).
Step 6: L-Arginine <=> CO2 + Ammonia. Reaction R13308. No gene is listed for this step.

Phenylalanine biosynthesis, chorismate => phenylpyruvate => phenylalanine (module M00024, partly present):
Step 1: Chorismate <=> Prephenate (R01715, EC 5.4.99.5). Catalysed by chorismate mutase: aroH (DER53_15565); chorismate mutase: DER53_00580; 3-deoxy-7-phosphoheptulonate synthase / chorismate mutase: aroF.
Step 2: Prephenate <=> Phenylpyruvate. Prephenate <=> Phenylpyruvate + H2O + CO2 (R01373, EC 4.2.1.51). Catalysed by prephenate dehydratase: pheA (DER53_00575).
Step 3: Phenylpyruvate <=> L-Phenylalanine. L-Phenylalanine + 2-Oxoglutarate <=> Phenylpyruvate + L-Glutamate (R00694, EC 2.6.1.1, 2.6.1.9). Catalysed by aspartate aminotransferase: DER53_15400; histidinol-phosphate aminotransferase: DER53_15530.

Trehalose biosynthesis, D-glucose-1P => trehalose (module M00565, partly present):
Step 1: D-Glucose 1-phosphate <=> ADP-glucose. ATP + D-Glucose 1-phosphate <=> Diphosphate + ADP-glucose (R00948, EC 2.7.7.27). Catalysed by glucose-1-phosphate adenylyltransferase: glgD (DER53_01830), DER53_01835.
Step 2: ADP-glucose <=> Amylose. ADP-glucose + Amylose <=> ADP + Amylose (R02421, EC 2.4.1.21). Catalysed by starch synthase: glgA (DER53_01825).
Step 3: Amylose <=> Starch (R02110, EC 2.4.1.18). Catalysed by 1,4-alpha-glucan branching enzyme: glgB (DER53_01840).
Step 4: Starch <=> Maltodextrin. Reaction R11261. No gene is listed for this step.
Step 5: Maltodextrin <=> 1-alpha-D-[(1->4)-alpha-D-Glucosyl](n-1)-alpha-D-glucopyranoside. Reaction R01824. No gene is listed for this step.
Step 6: 1-alpha-D-[(1->4)-alpha-D-Glucosyl](n-1)-alpha-D-glucopyranoside <=> alpha,alpha-Trehalose. Reaction R11256. No gene is listed for this step.

Further reactions:
  3-Oxo-OPC8-CoA <=> OPC6-CoA. OPC6-CoA + Acetyl-CoA <=> CoA + 3-Oxo-OPC8-CoA (R07891, EC 2.3.1.16). Catalysed by acetyl-CoA acyltransferase: DER53_02460, DER53_10715.
  3-Oxo-OPC6-CoA <=> OPC4-CoA. OPC4-CoA + Acetyl-CoA <=> CoA + 3-Oxo-OPC6-CoA (R07895, EC 2.3.1.16). Catalysed by acetyl-CoA acyltransferase: DER53_02460, DER53_10715.
  3-Oxo-OPC4-CoA <=> (+)-7-Isojasmonic acid CoA. (+)-7-Isojasmonic acid CoA + Acetyl-CoA <=> CoA + 3-Oxo-OPC4-CoA (R07899, EC 2.3.1.16). Catalysed by acetyl-CoA acyltransferase: DER53_02460, DER53_10715.
  Acetyl-CoA <=> Acetoacetyl-CoA. 2 Acetyl-CoA <=> CoA + Acetoacetyl-CoA (R00238, EC 2.3.1.16, 2.3.1.9). Catalysed by acetyl-CoA C-acetyltransferase: DER53_04235, DER53_13245; acetyl-CoA acyltransferase: DER53_02460, DER53_10715.
  2-Phosphoglycolate <=> Glycolate. 2-Phosphoglycolate + H2O <=> Glycolate + Orthophosphate (R01334, EC 3.1.3.18). Catalysed by phosphoglycolate phosphatase: DER53_14180.
  Glycolate + Oxygen <=> Glyoxylate + Hydrogen peroxide (R00475, EC 1.1.3.15). Catalysed by glycolate dehydrogenase FAD-linked subunit: DER53_14015; glycolate dehydrogenase FAD-binding subunit: DER53_14025; glycolate dehydrogenase iron-sulfur subunit: DER53_14020.
  Hydrogen peroxide <=> Oxygen. 2 Hydrogen peroxide <=> Oxygen + 2 H2O (R00009, EC 1.11.1.6). Catalysed by catalase: DER53_02550.
  Glycine <=> L-Serine. 5,10-Methylenetetrahydrofolate + Glycine + H2O <=> Tetrahydrofolate + L-Serine (R00945, EC 2.1.2.1). Catalysed by glycine hydroxymethyltransferase: DER53_04080.
  Hydroxypyruvate <=> D-Glycerate. D-Glycerate + NAD+ <=> Hydroxypyruvate + NADH + H+ (R01388, EC 1.1.1.26). Catalysed by glyoxylate reductase: DER53_02260.
  Glycine <=> Ammonia. Glycine + Tetrahydrofolate + NAD+ <=> 5,10-Methylenetetrahydrofolate + Ammonia + CO2 + NADH + H+ (R01221, EC 1.4.1.27). Catalysed by glycine cleavage system P protein (glycine dehydrogenase) subunit 1: DER53_16590; glycine cleavage system P protein (glycine dehydrogenase) subunit 2: DER53_16585; dihydrolipoyl dehydrogenase: lpdA (DER53_09355), lpdA (DER53_14710), lpdA (DER53_16325); glycine cleavage system T protein (aminomethyltransferase): gcvT (DER53_16595); glycine cleavage system H protein: gcvH (DER53_02445).
  2-Methoxy-6-all-trans-polyprenyl-1,4-benzoquinol <=> 5-Methoxy-2-methyl-3-(all-trans-polyprenyl)benzene-1,4-diol. S-Adenosyl-L-methionine + 2-Methoxy-6-all-trans-polyprenyl-1,4-benzoquinol <=> S-Adenosyl-L-homocysteine + 5-Methoxy-2-methyl-3-(all-trans-polyprenyl)benzene-1,4-diol (R09737, EC 2.1.1.201). Catalysed by demethylmenaquinone methyltransferase / 2-methoxy-6-polyprenyl-1,4-benzoquinol methylase: menG.
  D-Fructose 6-phosphate <=> D-Mannose 6-phosphate. D-Mannose 6-phosphate <=> D-Fructose 6-phosphate (R00772, EC 5.3.1.8). Catalysed by mannose-6-phosphate isomerase: manA (DER53_04455).
  D-Mannose 6-phosphate <=> D-Mannose 1-phosphate (R01818, EC 5.4.2.8). Catalysed by phosphomannomutase / phosphoglucomutase: DER53_06450.
  D-Mannose 1-phosphate <=> GDP-mannose. GTP + D-Mannose 1-phosphate <=> Diphosphate + GDP-mannose (R00885, EC 2.7.7.13). Catalysed by mannose-1-phosphate guanylyltransferase: DER53_06435.
  Indoleglycerol phosphate <=> Indole. Indoleglycerol phosphate <=> Indole + D-Glyceraldehyde 3-phosphate (R02340, EC 4.2.1.20). Catalysed by tryptophan synthase alpha chain: DER53_15535; tryptophan synthase beta chain: trpB.
  L-Methionine <=> S-Adenosyl-L-methionine. Orthophosphate + Diphosphate + S-Adenosyl-L-methionine <=> ATP + L-Methionine + H2O (R00177, EC 2.5.1.6). Catalysed by S-adenosylmethionine synthetase: DER53_01685.
  Phosphoenolpyruvate <=> 3-Phosphonopyruvate (R00661, EC 5.4.2.9). Catalysed by phosphoenolpyruvate phosphomutase: aepX (DER53_11735).
  3-Phosphonopyruvate <=> Phosphonoacetaldehyde. 3-Phosphonopyruvate <=> Phosphonoacetaldehyde + CO2 (R04053, EC 4.1.1.82). Catalysed by phosphonopyruvate decarboxylase: aepY (DER53_11740).
  Fe-coproporphyrin III <=> Heme. Fe-coproporphyrin III + 2 S-Adenosyl-L-methionine <=> Heme + 2 CO2 + 2 5'-Deoxyadenosine + 2 L-Methionine (R12002, EC 1.3.98.6). Catalysed by AdoMet-dependent heme synthase: DER53_08255.
  Fe-coproporphyrin III <=> Heme. Fe-coproporphyrin III + 2 Hydrogen peroxide <=> Heme + 2 CO2 + 4 H2O (R11522, EC 1.3.98.5). Catalysed by hydrogen peroxide-dependent heme synthase: DER53_04330.
  L-Arogenate <=> L-Phenylalanine. L-Arogenate <=> L-Phenylalanine + H2O + CO2 (R00691, EC 4.2.1.51). Catalysed by prephenate dehydratase: pheA.
  trans,trans-Farnesyl diphosphate <=> di-trans,poly-cis-Undecaprenyl diphosphate. trans,trans-Farnesyl diphosphate + 8 Isopentenyl diphosphate <=> di-trans,poly-cis-Undecaprenyl diphosphate + 8 Diphosphate (R06447, EC 2.5.1.31). Catalysed by undecaprenyl diphosphate synthase: DER53_10295.
  trans,trans-Farnesyl diphosphate <=> all-trans-Heptaprenyl diphosphate. trans,trans-Farnesyl diphosphate + 4 Isopentenyl diphosphate <=> all-trans-Heptaprenyl diphosphate + 4 Diphosphate (R09247, EC 2.5.1.30). Catalysed by heptaprenyl diphosphate synthase component 1: DER53_15600; heptaprenyl diphosphate synthase component 2: hepT (DER53_15590).
  Acyl-carrier protein + Malonyl-CoA <=> Malonyl-[acyl-carrier protein]. Malonyl-CoA + Acyl-carrier protein <=> CoA + Malonyl-[acyl-carrier protein] (R01626, EC 2.3.1.39). Catalysed by [acyl-carrier-protein] S-malonyltransferase: fabD (DER53_09970).
  Acetyl-CoA <=> Malonyl-CoA. ATP + Acetyl-CoA + HCO3- <=> ADP + Orthophosphate + Malonyl-CoA (R00742, EC 6.4.1.2). Catalysed by acetyl-CoA carboxylase, biotin carboxylase subunit: accC (DER53_13640), accC (DER53_16425); acetyl-CoA carboxylase carboxyl transferase subunit alpha: accA (DER53_01270); acetyl-CoA carboxylase carboxyl transferase subunit beta: DER53_01275; acetyl-CoA carboxylase biotin carboxyl carrier protein: DER53_13635, accB (DER53_16430).
